One subsystem of Path2Models BMID000000141853, a genome-scale metabolic model of Salmonella enterica subsp. enterica serovar Typhimurium str. T000240: 33 reactions and 15 genes.
The model assigns no subsystems; reactions are grouped by the KEGG pathway of their KEGG reaction, so a group may be only a fragment of its pathway. Arrows are two-way because the pipeline did not curate directions.

reaction | equation | compartment | EC | gene rule | PMID
Palmitoyl-CoA:oxygen 2-oxidoreductase | H(+) + palmitoyl-CoA + FAD ⇌ H(+) + FADH2 + (E)-hexadec-2-enoyl-CoA | intracellular | 1.3.3.6, 1.3.8.7, 1.3.8.8, 1.3.8.9, 1.3.99.-, 1.3.99.13, 1.3.99.3 | STMDT12_C03090 | -
(S)-3-Hydroxyhexadecanoyl-CoA hydro-lyase | H2O + (E)-hexadec-2-enoyl-CoA ⇌ (S)-3-hydroxypalmitoyl-CoA | intracellular | 4.2.1.17, 4.2.1.74 | STMDT12_C24100 or STMDT12_C41330 | -
(S)-3-Hydroxyhexadecanoyl-CoA:NAD+ oxidoreductase | H(+) + NADH(2-) + 3-oxopalmitoyl-CoA(4-) ⇌ NAD(+) + (S)-3-hydroxypalmitoyl-CoA | intracellular | 1.1.1.211, 1.1.1.35 | STMDT12_C24100 or STMDT12_C41330 | -
(S)-3-Hydroxybutanoyl-CoA:NAD+ oxidoreductase | H(+) + NADH(2-) + acetoacetyl-CoA(4-) ⇌ (S)-3-hydroxybutanoyl-CoA(4-) + NAD(+) | intracellular | 1.1.1.157, 1.1.1.211, 1.1.1.35 | STMDT12_C24100 or STMDT12_C41330 | -
(S)-3-Hydroxybutanoyl-CoA hydro-lyase | H2O + crotonoyl-CoA(4-) ⇌ (S)-3-hydroxybutanoyl-CoA(4-) | intracellular | 4.2.1.-, 4.2.1.116, 4.2.1.17, 4.2.1.55 | STMDT12_C24100 or STMDT12_C41330 | -
(S)-3-Hydroxybutanoyl-CoA 3-epimerase | (R)-3-hydroxybutanoyl-CoA(4-) ⇌ (S)-3-hydroxybutanoyl-CoA(4-) | intracellular | 5.1.2.3 | STMDT12_C24100 or STMDT12_C41330 | -
(S)-hydroxyhexanoyl-CoA:NAD+ oxidoreductase | H(+) + NADH(2-) + 3-oxohexanoyl-CoA ⇌ (S)-3-hydroxyhexanoyl-CoA + NAD(+) | intracellular | 1.1.1.211, 1.1.1.35 | STMDT12_C24100 or STMDT12_C41330 | -
(S)-Hydroxyhexanoyl-CoA hydro-lyase | H2O + trans-hex-2-enoyl-CoA ⇌ (S)-3-hydroxyhexanoyl-CoA | intracellular | 4.2.1.-, 4.2.1.17, 4.2.1.74 | STMDT12_C24100 or STMDT12_C41330 | -
(S)-hydroxyoctanoyl-CoA:NAD+ oxidoreductase | H(+) + NADH(2-) + 3-oxooctanoyl-CoA ⇌ (S)-3-hydroxyoctanoyl-CoA + NAD(+) | intracellular | 1.1.1.211, 1.1.1.35 | STMDT12_C24100 or STMDT12_C41330 | -
(S)-Hydroxyoctanoyl-CoA hydro-lyase | H2O + trans-oct-2-enoyl-CoA ⇌ (S)-3-hydroxyoctanoyl-CoA | intracellular | 4.2.1.17, 4.2.1.74 | STMDT12_C24100 or STMDT12_C41330 | -
(S)-hydroxydecanoyl-CoA:NAD+ oxidoreductase | H(+) + NADH(2-) + 3-oxodecanoyl-CoA ⇌ (S)-3-hydroxydecanoyl-CoA + NAD(+) | intracellular | 1.1.1.211, 1.1.1.35 | STMDT12_C24100 or STMDT12_C41330 | -
(S)-Hydroxydecanoyl-CoA hydro-lyase | H2O + trans-dec-2-enoyl-CoA ⇌ (S)-3-hydroxydecanoyl-CoA | intracellular | 4.2.1.17, 4.2.1.74 | STMDT12_C24100 or STMDT12_C41330 | -
(S)-3-hydroxydodecanoyl-CoA:NAD+ oxidoreductase | H(+) + NADH(2-) + 3-oxolauroyl-CoA ⇌ (S)-3-hydroxylauroyl-CoA + NAD(+) | intracellular | 1.1.1.211, 1.1.1.35 | STMDT12_C24100 or STMDT12_C41330 | -
(S)-3-Hydroxydodecanoyl-CoA hydro-lyase | H2O + trans-dodec-2-enoyl-CoA(4-) ⇌ (S)-3-hydroxylauroyl-CoA | intracellular | 4.2.1.17, 4.2.1.74 | STMDT12_C24100 or STMDT12_C41330 | -
primary_alcohol:NAD+ oxidoreductase | H(+) + NADH(2-) + aldehyde ⇌ NAD(+) + a primary alcohol | intracellular | 1.1.1.1, 1.1.1.71 | STMDT12_C15860 or STMDT12_C16460 or STMDT12_C17710 or MetaCyc_GH9O_1491_MONOMER or MetaCyc_GH9O_1728_MONOMER or MetaCyc_GH9O_2684_MONOMER | -
(S)-3-Hydroxytetradecanoyl-CoA:NAD+ oxidoreductase | H(+) + NADH(2-) + 3-oxotetradecanoyl-CoA ⇌ (S)-3-hydroxytetradecanoyl-CoA + NAD(+) | intracellular | 1.1.1.211, 1.1.1.35 | STMDT12_C24100 or STMDT12_C41330 | -
(S)-3-Hydroxytetradecanoyl-CoA hydro-lyase | H2O + trans-tetradec-2-enoyl-CoA ⇌ (S)-3-hydroxytetradecanoyl-CoA | intracellular | 4.2.1.17, 4.2.1.74 | STMDT12_C24100 or STMDT12_C41330 | -
Decanoyl-CoA:(acceptor) 2,3-oxidoreductase | H(+) + FADH2 + trans-dec-2-enoyl-CoA ⇌ H(+) + decanoyl-CoA + FAD | intracellular | 1.3.3.6, 1.3.8.7, 1.3.8.8, 1.3.99.-, 1.3.99.13, 1.3.99.3 | STMDT12_C03090 | -
Decanoyl-CoA:acetyl-CoA C-acyltransferase | CoA + 3-oxolauroyl-CoA ⇌ acetyl-CoA(4-) + decanoyl-CoA | intracellular | 2.3.1.155, 2.3.1.16, 2.3.1.9 | STMDT12_C24110 | -
butanoyl-CoA:acetyl-CoA C-butanoyltransferase | CoA + 3-oxohexanoyl-CoA ⇌ acetyl-CoA(4-) + butanoyl-CoA | intracellular | 2.3.1.155, 2.3.1.16, 2.3.1.9 | STMDT12_C30690 or STMDT12_C24110 | -
Hexanoyl-CoA:acetyl-CoA C-acyltransferase | CoA + 3-oxooctanoyl-CoA ⇌ acetyl-CoA(4-) + hexanoyl-CoA | intracellular | 2.3.1.155, 2.3.1.16, 2.3.1.9 | STMDT12_C24110 | -
Octanoyl-CoA:acetyl-CoA C-acyltransferase | CoA + 3-oxodecanoyl-CoA ⇌ acetyl-CoA(4-) + octanoyl-CoA(4-) | intracellular | 2.3.1.155, 2.3.1.16, 2.3.1.9 | STMDT12_C24110 | -
Lauroyl-CoA:acetyl-CoA C-acyltransferase | CoA + 3-oxotetradecanoyl-CoA ⇌ acetyl-CoA(4-) + lauroyl-CoA(4-) | intracellular | 2.3.1.155, 2.3.1.16, 2.3.1.9 | STMDT12_C24110 | -
myristoyl-CoA:acetylCoA C-myristoyltransferase | CoA + 3-oxopalmitoyl-CoA(4-) ⇌ acetyl-CoA(4-) + myristoyl-CoA(4-) | intracellular | 2.3.1.155, 2.3.1.16, 2.3.1.9 | STMDT12_C24110 | -
Acetyl-CoA:acetyl-CoA C-acetyltransferase | CoA + acetoacetyl-CoA(4-) ⇌ 2 acetyl-CoA(4-) | intracellular | 2.3.1.16, 2.3.1.9 | STMDT12_C30690 | -
Tetradecanoyl-CoA:(acceptor) 2,3-oxidoreductase | H(+) + myristoyl-CoA(4-) + FAD ⇌ H(+) + FADH2 + trans-tetradec-2-enoyl-CoA | intracellular | 1.3.3.6, 1.3.8.7, 1.3.8.8, 1.3.8.9, 1.3.99.-, 1.3.99.13, 1.3.99.3 | STMDT12_C03090 | -
Lauroyl-CoA:(acceptor) 2,3-oxidoreductase | H(+) + lauroyl-CoA(4-) + FAD ⇌ H(+) + FADH2 + trans-dodec-2-enoyl-CoA(4-) | intracellular | 1.3.3.6, 1.3.8.7, 1.3.8.8, 1.3.99.-, 1.3.99.13, 1.3.99.3 | STMDT12_C03090 | -
Octanoyl-CoA:oxygen 2-oxidoreductase | H(+) + octanoyl-CoA(4-) + FAD ⇌ H(+) + FADH2 + trans-oct-2-enoyl-CoA | intracellular | 1.3.3.6, 1.3.8.7, 1.3.8.8, 1.3.99.-, 1.3.99.13, 1.3.99.3 | STMDT12_C03090 | -
Hexanoyl-CoA:(acceptor) 2,3-oxidoreductase | H(+) + FADH2 + trans-hex-2-enoyl-CoA ⇌ H(+) + hexanoyl-CoA + FAD | intracellular | 1.3.3.6, 1.3.8.1, 1.3.8.7, 1.3.8.8, 1.3.99.-, 1.3.99.13, 1.3.99.2, 1.3.99.3 | STMDT12_C03090 | -
Butanoyl-CoA:oxygen 2-oxidoreductase | H(+) + crotonoyl-CoA(4-) + FADH2 ⇌ H(+) + butanoyl-CoA + FAD | intracellular | 1.3.3.6, 1.3.8.1, 1.3.8.7, 1.3.99.-, 1.3.99.2, 1.3.99.3 | STMDT12_C03090 | -
Long-chain-fatty-acid:[acyl-carrier-protein] ligase (AMP-forming) | ATP + oleate + holo-[acyl-carrier protein] ⇌ diphosphate(3-) + AMP + acyl-[acyl-carrier protein] | intracellular | 6.2.1.20 | STMDT12_C30600 or MetaCyc_GH9O_3736_MONOMER | -
Palmitate:CoA ligase (AMP-forming) | diphosphate(3-) + AMP + palmitoyl-CoA ⇌ palmitate + CoA + ATP | intracellular | 6.2.1.12, 6.2.1.3 | STMDT12_C18390 or MetaCyc_GH9O_1395_MONOMER | -
cis,cis-3,6-Dodecadienoyl-CoA delta3-cis-delta2-trans-isomerase | trans,cis-Lauro-2,6-dienoyl-CoA ⇌ cis,cis-3,6-Dodecadienoyl-CoA | intracellular | 5.3.3.8 | STMDT12_C24100 or STMDT12_C41330 | -

Subsystem: Fatty acid degradation